Heme synthesis in Proteus mirabilis ATCC 29906
Subsystem of AGORA 1.03 Proteus mirabilis ATCC 29906, a genome-scale metabolic model of Proteus mirabilis ATCC 29906. It holds 9 reactions and 8 genes.

- Fe2+ + Protoporphyrin → 2 proton + Protoheme in the cytosol. Ferrochelatase, Cytosol, encoded by g.2021.peg.909.
- Farnesyl diphosphate + Water + Protoheme → Heme O + Diphosphate in the cytosol. Heme O synthase (EC 2.5.1.-), encoded by g.2021.peg.1462.
- L-Glutamate 1-semialdehyde ⇌ 5-Amino-4-oxopentanoate in the cytosol. glutamate-1-semialdehyde aminotransferase (EC 5.4.3.8), encoded by g.2021.peg.222.
- 2 5-Amino-4-oxopentanoate → 2 Water + proton + Porphobilinogen in the cytosol. Porphobilinogen Synthase (EC 4.2.1.24), encoded by g.2021.peg.2780.
- Water + 4 Porphobilinogen → Hydroxymethylbilane + 4 Ammonium in the cytosol. Hydroxymethylbilane Synthase (EC 2.5.1.61, 4.3.1.8), encoded by g.2021.peg.2351.
- Hydroxymethylbilane → Water + Uroporphyrinogen III in the cytosol. Uroporphyrinogen-Iii Synthase (EC 4.2.1.75), encoded by g.2021.peg.2037.
- 4 proton + Uroporphyrinogen III → 4 carbon dioxide + Coproporphyrinogen III in the cytosol. Uroporphyrinogen Decarboxylase (Uroporphyrinogen Iii) (EC 4.1.1.37), encoded by g.2021.peg.2219.
- Coproporphyrinogen III + 2 proton + O2 → 2 carbon dioxide + 2 Water + Protoporphyrinogen IX in the cytosol. Coproporphyrinogen Oxidase (O2 Required) (EC 1.3.3.3), encoded by g.2021.peg.3572.
- UroporphyrinogenI + 4 proton → 4 carbon dioxide + Coproporphyrinogen I in the cytosol. uroporphyrinogen decarboxylase (uroporphyrinogen I), encoded by g.2021.peg.2219.